Transport in an organism or community that the file does not name
Subsystem of 144 (SBRG/bigg_models), a genome-scale metabolic model of an organism or community that the file does not name. It holds 24 reactions and 15 genes.

1. Octadecenoate transport via proton symport
   H+ [periplasm] + octadecenoate (n-C18:1) [periplasm] -> octadecenoate (n-C18:1) [cytosol] + H+ [cytosol]
   Genes: ECS88_2492

2. GLYBt6pp
   Glycine betaine [periplasm] + H+ [periplasm] <-> H+ [cytosol] + Glycine betaine [cytosol]
   Genes: ECS88_4612

3. Hexadecanoate transport via proton symport
   H+ [periplasm] + Hexadecanoate (n-C16:0) [periplasm] -> Hexadecanoate (n-C16:0) [cytosol] + H+ [cytosol]
   Genes: ECS88_2491

4. 1-deoxy-d-xyluose transport
   1-deoxy-D-xylulose [extracellular] <-> 1-deoxy-D-xylulose [periplasm]
   Genes: ECS88_0276 or ECS88_1492 or ECS88_2364

5. Chitobiose transport via PTS
   Chitobiose [periplasm] + Phosphoenolpyruvate [cytosol] -> Pyruvate [cytosol] + chitobiose-6-phosphate [cytosol]
   Genes: ECS88_1788 and ECS88_1790 and ECS88_1789 and ECS88_2605 and ECS88_2606 Closed in the default model.

6. Nicotinamide riboside transport
   N-Ribosylnicotinamide [periplasm] -> N-Ribosylnicotinamide [cytosol]
   Genes: ECS88_0767

7. Octadecanoate transport via proton symport
   octadecanoate (n-C18:0) [periplasm] + H+ [periplasm] -> H+ [cytosol] + octadecanoate (n-C18:0) [cytosol]
   Genes: ECS88_2492

8. L-gulonate transport
   L-gulonate [extracellular] <-> L-gulonate [periplasm]
   Genes: ECS88_0276 or ECS88_1492 or ECS88_2364

9. Tetradecanoate transport via proton symport
   tetradecanoate (n-C14:0) [periplasm] + H+ [periplasm] -> H+ [cytosol] + tetradecanoate (n-C14:0) [cytosol]
   Genes: ECS88_2494

10. Dodecanoate transport via proton symport
   H+ [periplasm] + Dodecanoate (n-C12:0) [periplasm] -> H+ [cytosol] + Dodecanoate (n-C12:0) [cytosol]
   Genes: ECS88_2494

11. Myo-inositol transport
   H+ [periplasm] + myo-Inositol [periplasm] -> H+ [cytosol] + myo-Inositol [cytosol]

12. INSTt2r
   H+ [extracellular] + myo-Inositol [extracellular] <-> H+ [cytosol] + myo-Inositol [cytosol]

13. Tricarballylate transport into periplasm
   tricarballylate [extracellular] -> tricarballylate [periplasm]

14. L-leucine transport in via sodium symport
   Sodium [periplasm] + L-Leucine [periplasm] <-> L-Leucine [cytosol] + Sodium [cytosol]
   Genes: ECS88_0396

15. 4-hydroxy-L-threonine transport
   4-Hydroxy-L-threonine [extracellular] <-> 4-Hydroxy-L-threonine [periplasm]
   Genes: ECS88_0276 or ECS88_1492 or ECS88_2364

16. Cyanate transport via proton symport (periplasm)
   Cyanate [periplasm] + H+ [periplasm] -> Cyanate [cytosol] + H+ [cytosol]

17. S-methylmethionine permease (periplasm)
   H+ [periplasm] + S-Methyl-L-methionine [periplasm] -> H+ [cytosol] + S-Methyl-L-methionine [cytosol]

18. 2-O-alpha-mannosyl-D-glycerate transport via PEP:Pyr PTS (periplasm)
   2(alpha-D-Mannosyl)-D-glycerate [periplasm] + Phosphoenolpyruvate [cytosol] -> Pyruvate [cytosol] + 2(alpha-D-Mannosyl-6-phosphate)-D-glycerate [cytosol]

19. 5-Dehydro-D-gluconate transport via proton symport, reversible (periplasm)
   H+ [periplasm] + 5-Dehydro-D-gluconate [periplasm] <-> H+ [cytosol] + 5-Dehydro-D-gluconate [cytosol]

20. Psicoselysine transport via proton symport (periplasm)
   psicoselysine [periplasm] + H+ [periplasm] -> H+ [cytosol] + psicoselysine [cytosol]

21. Indole transport via proton symport, irreversible (periplasm)
   H+ [cytosol] + Indole [cytosol] -> H+ [periplasm] + Indole [periplasm]
   Genes: ECS88_0460

22. L-idonate transport via proton symport, reversible (periplasm), EC 3.6.3
   L-Idonate [periplasm] + H+ [periplasm] <-> H+ [cytosol] + L-Idonate [cytosol]

23. 3-(3-hydroxyphenyl)propionate transport via proton symport, reversible (periplasm)
   3-(3-hydroxy-phenyl)propionate [periplasm] + H+ [periplasm] <-> H+ [cytosol] + 3-(3-hydroxy-phenyl)propionate [cytosol]

24. 3-hydroxycinnamic acid transport via proton symport, reversible (periplasm)
   H+ [periplasm] + 3-hydroxycinnamic acid [periplasm] <-> H+ [cytosol] + 3-hydroxycinnamic acid [cytosol]

Genes: ECS88_2492, ECS88_4612, ECS88_2491, ECS88_0276, ECS88_1492, ECS88_2364, ECS88_1788, ECS88_1790, ECS88_1789, ECS88_2605, ECS88_2606, ECS88_0767, ECS88_2494, ECS88_0396, ECS88_0460